blankName (saracardoso/Metabolic_Models): Glycosphingolipid biosynthesis-lacto and neolacto series
Organism: Homo sapiens
40 reactions and 25 genes.

1. MAR00859, EC 2.4.1.206
   LacCer pool + UDP-N-acetylglucosamine -> H+ + lc3Cer + UDP  (cytosol)
   Genes: B3GNT5

2. MAR00860, EC 2.4.1.86
   lc3Cer + UDP-galactose -> H+ + lc4Cer + UDP  (cytosol)
   Genes: B3GALT2 or B3GALT1 or B3GALT5 Closed in the default model.

3. MAR00864, EC 2.4.1.69
   GDP-L-fucose + lc4Cer -> GDP + H+ + IV2Fuc-Lc4Cer  (cytosol)
   Genes: FUT1 or FUT2 Closed in the default model.

4. MAR00867, EC 2.4.1.40
   IV2Fuc-Lc4Cer + UDP-N-acetyl-D-galactosamine -> H+ + type I A glycolipid + UDP  (cytosol)
   Genes: ABO Closed in the default model.

5. MAR00870, EC 2.4.1.65
   GDP-L-fucose + type I A glycolipid -> fucacgalfucgalacglcgalgluside heparan sulfate + GDP + H+  (cytosol)
   Genes: FUT5 or FUT6 or FUT3 Closed in the default model.

6. MAR00868, EC 2.4.1.37
   IV2Fuc-Lc4Cer + UDP-galactose -> H+ + type I B glycolipid + UDP  (cytosol)
   Genes: ABO Closed in the default model.

7. MAR00865, EC 2.4.1.87
   lc4Cer + UDP-galactose -> G00038 + H+ + UDP  (cytosol)
   Genes: GBGT1 Closed in the default model.

8. MAR00866, EC 2.4.1.69
   G00038 + GDP-L-fucose -> GDP + H+ + type I B glycolipid  (cytosol)
   Genes: FUT1 or FUT2 Closed in the default model.

9. MAR00875, EC 2.4.1.-
   lc3Cer + UDP-galactose -> H+ + paragloboside + UDP  (cytosol)
   Genes: B4GALT1 or B4GALT2 or B4GALT4 or B4GALT3

10. MAR00876, EC 2.4.99.10
   CMP-N-acetylneuraminate + paragloboside -> CMP + H+ + sialyl-3-paragloboside  (cytosol)
   Genes: ST3GAL6

11. MAR00877, EC 2.4.99.8
   CMP-N-acetylneuraminate + sialyl-3-paragloboside -> 3,8-LD1 + CMP + H+  (cytosol)
   Genes: ST8SIA1 Closed in the default model.

12. MAR00878, EC 2.4.1.152, 2.4.1.-
   GDP-L-fucose + sialyl-3-paragloboside -> GDP + H+ + IV3NeuAc,III3Fuc-nLc4Cer  (cytosol)
   Genes: FUT9 or FUT7 or FUT4

13. MAR00883, EC 2.4.1.69
   GDP-L-fucose + paragloboside -> GDP + H+ + IV2Fuc-nLc4Cer  (cytosol)
   Genes: FUT1 or FUT2 Closed in the default model.

14. MAR00884, EC 2.4.1.40
   IV2Fuc-nLc4Cer + UDP-N-acetyl-D-galactosamine -> H+ + type II A antigen + UDP  (cytosol)
   Genes: ABO Closed in the default model.

15. MAR00885, EC 2.4.1.-
   type II A antigen + UDP-galactose -> G00057 + H+ + UDP  (cytosol) Closed in the default model.

16. MAR00886, EC 2.4.1.69
   G00057 + GDP-L-fucose -> GDP + H+ + type III H glycolipid  (cytosol)
   Genes: FUT1 or FUT2 Closed in the default model.

17. MAR00887, EC 2.4.1.40
   type III H glycolipid + UDP-N-acetyl-D-galactosamine -> H+ + type III A glycolipid + UDP  (cytosol)
   Genes: ABO Closed in the default model.

18. MAR00889, EC 2.4.1.149, 2.4.1.-
   paragloboside + UDP-N-acetylglucosamine -> H+ + nLc5Cer + UDP  (cytosol)
   Genes: B3GNT2 or B4GAT1 or B3GNT4 or B3GNT3

19. MAR00890, EC 2.4.1.-
   nLc5Cer + UDP-galactose -> H+ + nLc6Cer + UDP  (cytosol)
   Genes: B4GALT1 or B4GALT2 or B4GALT4 or B4GALT3

20. MAR00891, EC 2.4.1.149, 2.4.1.-
   nLc6Cer + UDP-N-acetylglucosamine -> H+ + nLc7Cer + UDP  (cytosol)
   Genes: B3GNT2 or B4GAT1 or B3GNT4 or B3GNT3 Closed in the default model.

21. MAR00892, EC 2.4.1.-
   nLc7Cer + UDP-galactose -> H+ + nLc8Cer + UDP  (cytosol)
   Genes: B3GNT3 Closed in the default model.

22. MAR00893, EC 2.4.1.152, 2.4.1.65, 2.4.1.-
   GDP-L-fucose + nLc8Cer -> G00084 + GDP + H+  (cytosol)
   Genes: FUT5 or FUT6 or FUT3 or FUT9 or FUT4 Closed in the default model.

23. MAR00894, EC 2.4.1.152, 2.4.1.65, 2.4.1.-
   G00084 + GDP-L-fucose -> G00085 + GDP + H+  (cytosol)
   Genes: FUT5 or FUT6 or FUT3 or FUT9 or FUT4 Closed in the default model.

24. MAR00895, EC 2.4.1.152, 2.4.1.65, 2.4.1.-
   G00085 + GDP-L-fucose -> G00086 + GDP + H+  (cytosol)
   Genes: FUT5 or FUT6 or FUT3 or FUT9 or FUT4 Closed in the default model.

25. MAR00898, EC 2.4.1.69
   GDP-L-fucose + nLc6Cer -> GDP + H+ + VI2Fuc-nLc6  (cytosol)
   Genes: FUT1 or FUT2 Closed in the default model.

26. MAR00899, EC 2.4.1.152, 2.4.1.65, 2.4.1.-
   GDP-L-fucose + VI2Fuc-nLc6 -> G00081 + GDP + H+  (cytosol)
   Genes: FUT5 or FUT6 or FUT3 or FUT9 or FUT4 Closed in the default model.

27. MAR00900, EC 2.4.1.152, 2.4.1.65, 2.4.1.-
   G00081 + GDP-L-fucose -> G00082 + GDP + H+  (cytosol)
   Genes: FUT5 or FUT6 or FUT3 or FUT9 or FUT4 Closed in the default model.

28. MAR00901, EC 2.4.1.37
   UDP-galactose + VI2Fuc-nLc6 -> G00083 + H+ + UDP  (cytosol)
   Genes: ABO Closed in the default model.

29. MAR00902, EC 2.4.1.40
   UDP-N-acetyl-D-galactosamine + VI2Fuc-nLc6 -> G00072 + H+ + UDP  (cytosol)
   Genes: ABO Closed in the default model.

30. MAR00903, EC 2.4.1.-
   G00072 + UDP-galactose -> G00073 + H+ + UDP  (cytosol) Closed in the default model.

31. MAR00904, EC 2.4.1.69
   G00073 + GDP-L-fucose -> G00074 + GDP + H+  (cytosol)
   Genes: FUT1 or FUT2 Closed in the default model.

32. MAR00905, EC 2.4.1.40
   G00074 + UDP-N-acetyl-D-galactosamine -> H+ + type IIIAb + UDP  (cytosol)
   Genes: ABO Closed in the default model.

33. MAR00906, EC 2.4.1.150
   nLc6Cer + UDP-N-acetylglucosamine -> G00077 + H+ + UDP  (cytosol)
   Genes: GCNT2

34. MAR00907, EC 2.4.1.-
   G00077 + UDP-galactose -> H+ + iso-nLc8Cer + UDP  (cytosol)

35. MAR00908, EC 2.4.1.69
   GDP-L-fucose + iso-nLc8Cer -> GDP + H+ + monofucosyllactoisooctaosylceramide  (cytosol)
   Genes: FUT1 or FUT2

36. MAR00909, EC 2.4.1.69
   GDP-L-fucose + monofucosyllactoisooctaosylceramide -> G00079 + GDP + H+  (cytosol)
   Genes: FUT1 or FUT2

37. MAR00910, EC 2.4.99.10
   CMP-N-acetylneuraminate + nLc6Cer -> CMP + H+ + VI3NeuAc-nLc6Cer  (cytosol)
   Genes: ST3GAL6 Closed in the default model.

38. MAR00911, EC 2.4.1.152, 2.4.1.65, 2.4.1.-
   GDP-L-fucose + nLc6Cer -> GDP + H+ + III3Fuc-nLc6Cer  (cytosol)
   Genes: FUT5 or FUT6 or FUT3 or FUT9 or FUT4 Closed in the default model.

39. MAR00873, EC 2.4.1.65
   G00040 + GDP + H+ -> GDP-L-fucose + type I B glycolipid  (cytosol)
   Genes: FUT5 or FUT6 or FUT3 Closed in the default model.

40. MAR00912, EC 2.4.1.23
   sphingosine + UDP-galactose <-> H+ + psychosine + UDP  (cytosol)

Genes: B3GNT5, B3GALT2, B3GALT1, B3GALT5, FUT1, FUT2, GBGT1, ABO, FUT5, FUT6, FUT3, B4GALT1, B4GALT2, B4GALT4, B4GALT3, ST3GAL6, ST8SIA1, FUT9, FUT7, FUT4, B3GNT2, B4GAT1, B3GNT4, B3GNT3, GCNT2